Glyoxylate and dicarboxylate metabolism in an organism or community that the file does not name
Subsystem of Peptoniphilus_7 (cgj-tang/MAMBO_MCMC_run), a genome-scale metabolic model of an organism or community that the file does not name. It holds 3 reactions and 3 genes.
The model file names no subsystems; reactions are grouped by the subsystem or pathway that their identifiers have in BiGG, VMH, KEGG or MetaCyc, so a group may be only a fragment of its pathway.

1. Glycolate:NAD+ oxidoreductase (rxn00512_c0), EC 1.1.1.26, 1.1.1.29, 1.1.99.14
   NAD + Glycolate ⇌ NADH + Glyoxalate + H+  (cytosol_0)
   Genes: (kb|g.3437.peg.594) and (kb|g.3437.peg.594)

2. Glycolate:NADP+ oxidoreductase (rxn00324_c0), EC 1.1.1.26, 1.1.1.79
   NADP + Glycolate ⇌ NADPH + Glyoxalate + H+  (cytosol_0)
   Genes: (kb|g.3437.peg.594) and (kb|g.3437.peg.594)

3. R Tartrate hydro lyase (rxn00245_c0), EC 4.2.1.32
   Tartrate → H2O + Oxaloacetate  (cytosol_0)
   Genes: (kb|g.3437.peg.1493) or (kb|g.3437.peg.1415)